Pathway: Polyketide sugar unit biosynthesis - Shigella sp. PIB
KEGG pathway shig00523
Organism: Shigella sp. PIB (Prokaryotes > Bacteria > Enterobacteria > Shigella)
The steps and any description are KEGG's general ones. This genome's genes are matched to them by orthology.
Only part of this genome's gene assignments is listed here.
Class: Metabolism > Metabolism of terpenoids and polyketides

## dTDP-L-Rha biosynthesis, Glc-1P => dTDP-L-Rha (module M00793, complete in this genome)
(1) D-Glucose 1-phosphate => dTDP-glucose. dTTP + D-Glucose 1-phosphate <=> Diphosphate + dTDP-glucose (R02328, EC 2.7.7.24). Catalysed by glucose-1-phosphate thymidylyltransferase: rfbA (LXH19_08855), rfbA (LXH19_21945).
(2) dTDP-glucose => dTDP-4-oxo-6-deoxy-D-glucose. dTDP-glucose <=> dTDP-4-oxo-6-deoxy-D-glucose + H2O (R06513, EC 4.2.1.46). Catalysed by dTDP-glucose 4,6-dehydratase: rfbB (LXH19_08845), rffG (LXH19_21950).
(3) dTDP-4-oxo-6-deoxy-D-glucose <=> dTDP-4-dehydro-beta-L-rhamnose (R06514, EC 5.1.3.13). Catalysed by dTDP-4-dehydrorhamnose 3,5-epimerase: rfbC (LXH19_08860).
(4) dTDP-4-dehydro-beta-L-rhamnose => dTDP-L-rhamnose. dTDP-L-rhamnose + NADP+ <=> dTDP-4-dehydro-beta-L-rhamnose + NADPH + H+ (R02777, EC 1.1.1.133). Catalysed by dTDP-4-dehydrorhamnose reductase: rfbD (LXH19_08850).

## Modules complete in this genome
  dTDP-L-Rha biosynthesis, Glc-1P => dTDP-L-Rha (M00793)
